cinnamate and 3-hydroxycinnamate degradation to 2-hydroxypentadienoate in an organism or community that the file does not name
Subsystem of IAI1 (PaulineGHG/aucomana), a genome-scale metabolic model of an organism or community that the file does not name. It holds 3 reactions and 5 genes.

1. 2-hydroxy-6-ketonona-2,4-dienedioic acid hydrolase
   (2Z,4E,7E)-2-hydroxy-6-oxonona-2,4,7-triene-1,9-dioate + H2O => (2Z)-2-hydroxypenta-2,4-dienoate + fumarate + H+  (cytosol)
   Genes: ECIAI1_0350

2. 3-phenylpropionate dioxygenase
   cinnamate + NADH + dioxygen + H+ => (2E)-3-(5,6-dihydroxycyclohexa-1,3-dien-1-yl)prop-2-enoate + NAD+  (cytosol)
   Genes: (ECIAI1_2592) or (ECIAI1_2590) or (ECIAI1_2591)

3. 2,3-dihydroxy-2,3-dihydrophenylpropionate dehydrogenase
   (2E)-3-(5,6-dihydroxycyclohexa-1,3-dien-1-yl)prop-2-enoate + NAD+ => 2,3-dihydroxy-trans-cinnamate + NADH + H+  (cytosol)
   Genes: ECIAI1_2593